Cardiolipin Biosynthesis CL(8:0/16:0/i-21:0/a-25:0) (SMP0314337)

Organism: Mus musculus
Category: Metabolite Pathway / Metabolic

Description:
Cardiolipin (CL) is an important component of the inner mitochondrial membrane where it constitutes about 20% of the total lipid composition. It is essential for the optimal function of numerous enzymes that are involved in mitochondrial energy metabolism (Wikipedia). Cardiolipin biosynthesis occurs mainly in the mitochondria, but there also exists an alternative synthesis route for CDP-diacylglycerol that takes place in the endoplasmic reticulum. This second route may supplement this pathway. All membrane-localized enzymes are coloured dark green in the image. First, dihydroxyacetone phosphate (or glycerone phosphate) from glycolysis is used by the cytosolic enzyme glycerol-3-phosphate dehydrogenase [NAD(+)] to synthesize sn-glycerol 3-phosphate. Second, the mitochondrial outer membrane enzyme glycerol-3-phosphate acyltransferase esterifies an acyl-group to the sn-1 position of sn-glycerol 3-phosphate to form 1-acyl-sn-glycerol 3-phosphate (lysophosphatidic acid or LPA). Third, the enzyme 1-acyl-sn-glycerol-3-phosphate acyltransferase converts LPA into phosphatidic acid (PA or 1,2-diacyl-sn-glycerol 3-phosphate) by esterifying an acyl-group to the sn-2 position of the glycerol backbone. PA is then transferred to the inner mitochondrial membrane to continue cardiolipin synthesis. Fourth, magnesium-dependent phosphatidate cytidylyltransferase catalyzes the conversion of PA into CDP-diacylglycerol. Fifth, CDP-diacylglycerol--glycerol-3-phosphate 3-phosphatidyltransferase synthesizes phosphatidylglycerophosphate (PGP). Sixth, phosphatidylglycerophosphatase and protein-tyrosine phosphatase dephosphorylates PGP to form phosphatidylglycerol (PG). Last, cardiolipin synthase catalyzes the synthesis of cardiolipin by transferring a phosphatidyl group from a second CDP-diacylglycerol to PG. It requires a divalent metal cation cofactor.

Proteins:
Glycerol-3-phosphate dehydrogenase [NAD(+)], cytoplasmic (Gpd1, P13707); Glycerol-3-phosphate dehydrogenase [NAD(+)], cytoplasmic (Gpd1, Q5DTS5); 1-Acyl-sn-glycerol-3-phosphate acyltransferase epsilon (Agpat5, Q9D1E8); 1-acyl-sn-glycerol-3-phosphate acyltransferase epsilon (Agpat5, Q8CGN6); Phosphatidate cytidylyltransferase 2 (Cds2, Q99L43); Phosphatidate cytidylyltransferase 2 (Cds2, Q6NSU1); CDP-diacylglycerol--glycerol-3-phosphate 3-phosphatidyltransferase, mitochondrial (Pgs1, Q8BHF7); CDP-diacylglycerol--glycerol-3-phosphate 3-phosphatidyltransferase, mitochondrial (Pgs1, Q8R4R7); Phosphatidylglycerophosphatase and protein-tyrosine phosphatase 1 (Ptpmt1, Q66GT5); Phosphatidylglycerophosphatase and protein-tyrosine phosphatase 1 (Ptpmt1, Q9D622); Glycerol-3-phosphate acyltransferase; Cardiolipin synthase

Genes in the diagram:
Gpam, Crls1

Metabolites:
CDP-DG(i-21:0/a-25:0); Coenzyme A; Cytidine monophosphate; Cytidine triphosphate; Dihydroxyacetone phosphate; Glycerol 3-phosphate; Hydrogen Ion; LysoPA(8:0/0:0); NAD; NADH; Octanoyl-CoA; PA(8:0/16:0); PG(16:0/16:0); Phosphate; Pyrophosphate; Water

Reactions among these elements:
1. Dihydroxyacetone phosphate + NADH => Glycerol 3-phosphate + NAD; catalyst: Glycerol-3-phosphate dehydrogenase [NAD(+)], cytoplasmic (Gpd1)
2. Octanoyl-CoA + Glycerol 3-phosphate => Coenzyme A + LysoPA(8:0/0:0); catalyst: Glycerol-3-phosphate acyltransferase (Gpam)

References:
PMID 3027100, PMID 3755721, PMID 3015943, PMID 1721057, PMID 16682971, PMID 16141072